AGORA2 Salmonella enterica subsp enterica serovar Heidelberg str B182: Exchange/demand reaction
Organism: Salmonella enterica subsp enterica serovar Heidelberg str B182
229 reactions and 109 genes.

1. Demand for ATP, Cytosolic (DM_atp_c_)
   ATP + H2O => ADP + H+ + phosphate  (cytosol)

2. DNA replication (dreplication)
   => DNA replication  (cytosol)
   Genes: SU5_RS01840 and SU5_RS06300 and unknown gene and SU5_RS07105 and unknown gene and (SU5_RS19655 or SU5_RS15860 or WP_000918865.1) and SU5_RS22760 and unknown gene and SU5_RS04730 and SU5_RS09780 and unknown genes and (SU5_RS15225 or WP_001281271.1) and SU5_RS01070 and SU5_RS16090 and SU5_RS12420 and (SU5_RS22765 or WP_000059093.1) and SU5_RS19475 and unknown genes and (WP_000072047.1 or SU5_RS22750) and SU5_RS19510 and SU5_RS00355

3. Protein biosynthesis (pbiosynthesis)
   => Protein biosynthesis  (cytosol)
   Genes: SU5_RS08525 and SU5_RS20660 and SU5_RS20655 and SU5_RS01305 and SU5_RS20740 and SU5_RS20295 and SU5_RS20645 and SU5_RS20720 and SU5_RS20750 and SU5_RS20085 and SU5_RS20780 and SU5_RS22770 and SU5_RS21845 and (SU5_RS01075 or SU5_RS06220) and SU5_RS20745 and SU5_RS20705 and SU5_RS20755 and SU5_RS19650 and SU5_RS19980 and SU5_RS10500 and SU5_RS20710 and SU5_RS20735 and unknown gene and SU5_RS02560 and (SU5_RS06225 or SU5_RS20670) and unknown gene and SU5_RS10495 and SU5_RS20730 and SU5_RS20760 and SU5_RS06565 and SU5_RS10505 and SU5_RS04655 and SU5_RS20680 and unknown gene and SU5_RS21840 and SU5_RS20725 and (SU5_RS20975 or SU5_RS03030) and SU5_RS20695 and SU5_RS07115 and SU5_RS09730 and SU5_RS22205 and SU5_RS20700 and SU5_RS20290 and SU5_RS20810 and SU5_RS10490 and SU5_RS16550 and SU5_RS20770 and SU5_RS11060 and SU5_RS18790 and SU5_RS20665 and SU5_RS04755 and SU5_RS20775 and SU5_RS13390 and SU5_RS20690 and SU5_RS20090 and SU5_RS20765 and SU5_RS17055 and (WP_001285165.1 or SU5_RS20610) and SU5_RS17040 and SU5_RS22210 and SU5_RS08710 and SU5_RS13350 and SU5_RS20715 and SU5_RS03730 and unknown gene and SU5_RS20815 and SU5_RS17605 and SU5_RS20685 and SU5_RS01310 and SU5_RS14630 and SU5_RS16025 and SU5_RS03715 and SU5_RS02555 and SU5_RS10480 and unknown gene and SU5_RS02545 and SU5_RS01300

4. RNA transcription (rtranscription)
   => RNA transcription  (cytosol)
   Genes: (WP_001031038.1 or SU5_RS20000) and unknown gene and SU5_RS20650 and (SU5_RS22775 or WP_000239725.1) and (WP_001120159.1 or SU5_RS19660) and SU5_RS16845 and unknown gene and SU5_RS17045 and unknown gene and SU5_RS01320 and SU5_RS01315 and unknown gene and SU5_RS19625

Boundary reactions, cytosol, leaves the system: 4-Hydroxy-benzyl alcohol; 5-deoxyribose; 5-Methylthio-D-ribose; S-Adenosyl-4-methylthio-2-oxobutanoate; Hydroquinone; Sodium; Biotin; 5-Deoxyadenosine; [ThiS protein].

Boundary reactions, cytosol, both ways: 4,5-dihydroxy-2,3-pentanedione; Produced biomass; Peptidoglycan polymer (n-1 subunits); 5,6-Dimethylbenzimidazole; Sulfur; Thiocarboxy-[ThiS protein].

Boundary reactions, extracellular space, both ways: (S)-propane-1,2-diol; 1,5-Diaminopentane; 2-Dehydro-3-deoxy-D-gluconate; 2-Demethylmenaquinone 8; (3,4-dihydroxyphenyl)acetate; L-dopa; 3-Hydroxyphenylacetate; 4-Aminobutanoate; (4-hydroxyphenyl)acetaldehyde; 5-Aminosalicylic Acid (Mesalamine); 5-Fluorouracil; 5-Methylthioadenosine; 7-Aminoclonazepam; chenodeoxycholate; Acetate; N-Acetyl-5-Aminosalicylic Acid; Acetaldehyde; N-acetyl-D-glucosamine; N-Acetylisoniazid; N-acetylneuraminate; Adenosine; Adenosylcobalamin; 2-Oxoglutarate; D-alanine; L-alanine; L-alanyl-L-aspartate; L-alanyl-L-glutamine; L-alanyl-L-glutamate; L-alanylglycine; L-alanyl-L-histidine; L-alanyl-L-leucine; L-alanyl-L-threonine; Allantoin; 7-Amino Nitrozepam; L-arabinose; Arabinotriose; Arbutin; L-arginine; L-aspartate; (R)-3-hydroxybutyrate; benzoate; Benzamide; calcium(2+); Cob(I)alamin; Cob(II)alamin; Cadmium; L-cysteinylglycine; Chloramphenicol; Cholate; Citrate; Chloride; Carbon dioxide; Co2+; L-Carnitine; cytosine; crotonobetaine; Cu2+; L-cysteine; Cytidine; Clonazepam; 2-deoxyadenosine; deoxycholic acid; Deoxycytidine; Gemcitabine; 2,2-Difluorodeoxyuridine; glycochenodeoxycholate; Deoxyguanosine; 5,6-Dihydro-5-fluorouracil; Deoxyinosine; Dimethyl sulfide; Dimethyl sulfoxide; Dopamine; 2-deoxy-D-ribose; Deoxyuridine; Ethanolamine; Ethanol; 5-Fluorocytosine; Fe2+; Fe3+; Ferrichrome; Formate; D-Fructose; L-Fucose 1-phosphate; L-fucose; Fumarate; D-Glucose 6-phosphate; D-Galactose; D-Galactarate; D-Galactonate; galactitol; D-Galacturonate; D-Glucosamine; gamma-butyrobetaine; glycolaldehyde; glycocholate; D-glucose; D-gluconate; D-glucarate(2-); D-glucuronate; L-glutamine; L-glutamate; Glycine; Glycyl-L-asparagine; Glycyl-L-aspartate; glycine betaine; Glycerol; Glycerol 3-phosphate; Gly-Cys; Glycyl-L-glutamine; Glycyl-L-glutamate; Glycylleucine; Glycyl-L-methionine; Glycylphenylalanine; Glycylproline; Glycyl-L-tyrosine; Guanosine; proton; Water; Hydrogen sulfide; Hexadecanoate (n-C16:0); Hg2+; L-histidine; Hypoxanthine; L-Idonate; L-isoleucine; Inosine; Isoniazid; potassium; D-lactate; L-lactate; L-leucine; L-lysine; L-malate; Maltose; Maltohexaose; maltotriose; D-Mannose; D-Mannose 6-phosphate; mannotriose (beta-1,4); Melibiose; methanol; D-Methionine; L-methionine; L-methionyl-L-alanine; L-methionine-R-sulfoxide; L-Methionine Sulfoxide; magnesium; Mn2+; D-Mannitol; Menaquinone 8.

Boundary reactions, extracellular space, both ways: Sodium; Nitrosochloramphenicol; Ammonium; nickel; NMN; Nitrite; Nitrate; Nitrazepam, Benzalin, Neozepam; O2; Oxaloacetate; octadecanoate (n-C18:0); Ornithine; oxalate(2-); Lead; p-Cresol; L-phenylalanine; Protoheme; hydrogenphosphate; Pimelate; (R)-Pantothenate; Propionate; Diphosphate; Phenylpropanoate; L-proline; Putrescine; Pyruvate; D-ribose; L-Rhamnose; Salicin; D-glucitol; selenate; selenite; D-serine; L-serine; Siroheme; sulfate; Spermidine; Succinate; Sucrose; Taurine; taurocholate; taurochenodeoxycholate; Taurodeoxycholic acid; Thiamin; L-threonine; Thymidine; trimethylamine; Trimethylamine N-oxide; Trehalose; L-tryptophan; thiosulfate(2-); tetradecanoate (n-C14:0); L-tyrosine; uracil; Uridine; L-valine; Xanthine; xanthosine; aldehydo-D-xylose; Zinc.